Path2Models BMID000000142376: Glycerophospholipid metabolism
Organism: Staphylococcus aureus (strain ECT-R 2)
18 reactions and 16 genes.
The model assigns no subsystems; reactions are grouped by the KEGG pathway of their KEGG reaction, so a group may be only a fragment of its pathway. Arrows are two-way because the pipeline did not curate directions.

1. sn-Glycero-3-phosphoethanolamine glycerophosphohydrolase (MNXR2803_i), EC 3.1.4.2, 3.1.4.46
   H2O + sn-glycero-3-phosphoethanolamine zwitterion <-> H(+) + ethanolamine + sn-glycerol 3-phosphate(2-)  (intracellular)
   Genes: ECTR2_1561 or ECTR2_188 or ECTR2_815 or ECTR2_975

2. acyl-CoA:sn-glycerol-3-phosphate 1-O-acyltransferase (MNXR6027_i), EC 2.3.1.15
   CoA + 1-acyl-sn-glycerol 3-phosphate <-> acyl-CoA + sn-glycerol 3-phosphate(2-)  (intracellular)
   Genes: ECTR2_1085 or ECTR2_1211

3. acyl-CoA:1-acyl-sn-glycerol-3-phosphate 2-O-acyltransferase (MNXR7806_i), EC 2.3.1.51
   a 1,2-diacylglycerol-3-phosphate + CoA <-> 1-acyl-sn-glycerol 3-phosphate + acyl-CoA  (intracellular)
   Genes: ECTR2_1567

4. Phosphatidylglycerol cholinephosphohydrolase (MNXR59313_i), EC 3.1.4.3
   H2O + sn-glycerol 3-phosphate(2-) <-> H(+) + 1,2-diacyl-sn-glycerol + sn-glycerol 3-phosphate(2-)  (intracellular)
   Genes: ECTR2_1875

5. ATP:1,2-diacylglycerol 3-phosphotransferase (MNXR1417_i), EC 2.7.1.107
   H(+) + a 1,2-diacylglycerol-3-phosphate + ADP <-> ATP + 1,2-diacyl-sn-glycerol  (intracellular)
   Genes: ECTR2_1419

6. Phosphatidylcholine cholinephosphohydrolase (MNXR26277_i), EC 3.1.4.3
   H(+) + choline phosphate + 1,2-diacyl-sn-glycerol <-> a 1,2-diacyl-sn-glycero-3-phosphocholine + H2O  (intracellular)
   Genes: ECTR2_1875

7. Phosphatidylethanolamine ethanolaminephosphohydrolase (MNXR56065_i), EC 3.1.4.3
   H2O + sn-glycero-3-phosphoethanolamine zwitterion <-> phosphoethanolamine + 1,2-diacyl-sn-glycerol  (intracellular)
   Genes: ECTR2_1875

8. 1,2-diacyl-sn-glycerol 3-phosphate phosphohydrolase (MNXR4097_i), EC 3.1.3.4, 3.1.3.81
   1,2-diacyl-sn-glycerol + phosphate <-> a 1,2-diacylglycerol-3-phosphate + H2O  (intracellular)
   Genes: ECTR2_1419

9. CTP:phosphatidate cytidyltransferase (MNXR5890_i), EC 2.7.7.41
   H(+) + diphosphate(3-) + a CDP-diacylglycerol <-> H(+) + a 1,2-diacylglycerol-3-phosphate + CTP(3-)  (intracellular)
   Genes: ECTR2_1117

10. CTP:1,2-diacyl-sn-glycerol 3-phosphotransferase (MNXR61271_i), EC 2.7.1.174
   H(+) + a 1,2-diacylglycerol-3-phosphate + CDP <-> 1,2-diacyl-sn-glycerol + CTP(3-)  (intracellular)
   Genes: ECTR2_1419

11. CTP:sn-glycerol-3-phosphate cytidylyltransferase (MNXR2434_i), EC 2.7.7.39
   H(+) + diphosphate(3-) + CDP-glycerol(2-) <-> H(+) + CTP(3-) + sn-glycerol 3-phosphate(2-)  (intracellular)
   Genes: ECTR2_593

12. sn-Glycerol-3-phosphate:NAD+ 2-oxidoreductase (MNXR2438_i), EC 1.1.1.261, 1.1.1.8, 1.1.1.94
   H(+) + NADH(2-) + glycerone phosphate <-> sn-glycerol 3-phosphate(2-) + NAD(+)  (intracellular)
   Genes: ECTR2_1326

13. sn-Glycerol-3-phosphate:NADP+ 2-oxidoreductase (MNXR2439_i), EC 1.1.1.261, 1.1.1.94
   H(+) + NADPH + glycerone phosphate <-> NADP(+) + sn-glycerol 3-phosphate(2-)  (intracellular)
   Genes: ECTR2_1326

14. sn-Glycerol-3-phosphate:(acceptor) 2-oxidoreductase (MNXR55514_i), EC 1.1.5.3, 1.1.99.5
   H(+) + sn-glycerol 3-phosphate(2-) + FAD <-> H(+) + FADH2 + glycerone phosphate  (intracellular)
   Genes: ECTR2_1158

15. sn-Glycero-3-phosphocholine glycerophosphohydrolase (MNXR2802_i), EC 3.1.4.2, 3.1.4.46
   H2O + L-alpha-glycerophosphocholine <-> H(+) + sn-glycerol 3-phosphate(2-) + choline  (intracellular)
   Genes: ECTR2_1561 or ECTR2_188 or ECTR2_815 or ECTR2_975

16. CDP-diacylglycerol:sn-glycerol-3-phosphate 3-phosphatidyltransferase (MNXR1099_i), EC 2.7.8.5
   H(+) + CMP + 3-(3-sn-phosphatidyl)-sn-glycerol 1-phosphate <-> a CDP-diacylglycerol + sn-glycerol 3-phosphate(2-)  (intracellular)
   Genes: ECTR2_1139

17. CDP-diacylglycerol:phosphatidylglycerol 3-phosphatidyltransferase (MNXR59314_i), EC 2.7.8.-, 2.7.8.5
   H(+) + CMP + a cardiolipin <-> a CDP-diacylglycerol + sn-glycerol 3-phosphate(2-)  (intracellular)
   Genes: ECTR2_1177 or ECTR2_1944

18. R07390 (MNXR56282_i), EC 2.7.8.-
   alditol + a cardiolipin <-> 2 sn-glycerol 3-phosphate(2-)  (intracellular)
   Genes: ECTR2_1177 or ECTR2_1944

Genes: ECTR2_1567, ECTR2_1085, ECTR2_1211, ECTR2_1419, ECTR2_1875, ECTR2_1561, ECTR2_188, ECTR2_815, ECTR2_975, ECTR2_1326, ECTR2_1158, ECTR2_1117, ECTR2_593, ECTR2_1139, ECTR2_1177, ECTR2_1944